One subsystem of AGORA2 Escherichia coli 8 2524, a genome-scale metabolic model of Escherichia coli 8 2524, version 2.01: 8 reactions and 13 genes.

reaction | equation | compartment | EC | gene rule | PMID
2-Dehydro-3-deoxy-L-arabinonate hydro-lyase | 2-Dehydro-3-deoxy-L-pentonate -> 2,5-Dioxopentanoate + H2O | cytosol | 4.2.1.43 | BC58_RS13195 or BC58_RS13290 or WP_000169624.1 or WP_000048190.1 | -
L-ascorbate 6-phosphate lactonase | L-ascorbate-6-phosphate + H2O -> 3-keto-L-gulonate-6-phosphate + H+ | cytosol | 3.1.1.- | BC58_RS01850 | -
galactarate dehydratase | D-Galactarate -> 5-Dehydro-4-deoxy-D-glucarate + H2O | cytosol | 4.2.1.42 | BC58_RS07475 or (WP_001226597.1 or BC58_RS03940) | -
5-dehydro-4-deoxyglucarate aldolase | 5-Dehydro-4-deoxy-D-glucarate -> 2-Hydroxy-3-oxopropanoate + Pyruvate | cytosol | 4.1.2.20 | BC58_RS07485 | -
2-dehydro-3-deoxyglucarate aldolase (EC 4.1.2.20) | 2-Hydroxy-3-oxopropanoate + Pyruvate <-> 2-Dehydro-3-deoxy-D-glucarate | cytosol | 4.1.2.20 | BC58_RS07485 | -
glucarate dehydratase | D-glucarate(2-) -> 5-Dehydro-4-deoxy-D-glucarate + H2O | cytosol | 4.2.1.40 | WP_000098255.1 or WP_000250627.1 or BC58_RS09185 | -
D-glucarate hydro-lyase | D-glucarate(2-) -> 2-Dehydro-3-deoxy-D-glucarate + H2O | cytosol | 4.2.1.40 | WP_000098255.1 or WP_000250627.1 or BC58_RS09185 | -
L-Gulono-1,4-lactone lactonohydrolase | L-gulono-1,4-lactone + H2O <-> L-gulonate + H+ | cytosol | - | WP_000635546.1 | -

Subsystem: Ascorbate and aldarate metabolism